SRR9220674.asm1 (Gibbons-Lab/2021_microbiome_course_data): Amino acids and related molecules
Organism: an organism or community that the file does not name
15 reactions and 15 genes.
The model file names no subsystems; reactions are grouped by the subsystem or pathway that their identifiers have in BiGG, VMH, KEGG or MetaCyc, so a group may be only a fragment of its pathway.

1. Acetylornithine deacetylase, EC 3.5.1.14, 3.5.1.16
   N2-Acetyl-L-ornithine + H2O → Acetate + L Ornithine  (cytosol)
   Genes: k141_39_22

2. N6 acetyl LL 2 6 diaminoheptanedioate amidohydrolase
   N6 Acetyl LL 2 6 diaminopimelate + H2O ⇌ LL-2,6-Diaminoheptanedioate + Acetate  (cytosol)

3. Ornithine carbamoyltransferase, EC 2.1.3.3
   Carbamoyl phosphate + L Ornithine ⇌ L-Citrulline + H+ + Phosphate  (cytosol)
   Genes: k141_27_41 or k141_31_2

4. Ornithine transacetylase, EC 2.3.1.35
   N2-Acetyl-L-ornithine + L-Glutamate ⇌ N-Acetyl-L-glutamate + L Ornithine  (cytosol)
   Genes: k141_46_16

5. Tetrahydrodipicolinate acetyltransferase, EC 2.3.1.-, 2.3.1.89
   Acetyl-CoA + H2O + 2,3,4,5-Tetrahydrodipicolinate ⇌ N Acetyl L 2 amino 6 oxopimelate + Coenzyme A  (cytosol)
   Genes: k141_71_38

6. Acetyl L L diaminopimelate aminotransferase
   N Acetyl L 2 amino 6 oxopimelate + L-Glutamate → N6 Acetyl LL 2 6 diaminopimelate + 2-Oxoglutarate  (cytosol)
   Genes: k141_8_8

7. Histidinol phosphate transaminase, EC 2.6.1.9
   L-Glutamate + 3-(Imidazol-4-yl)-2-oxopropyl phosphate ⇌ 2-Oxoglutarate + L-Histidinol phosphate  (cytosol)
   Genes: k141_74_6 or k141_74_8

8. 3 hydroxyisobutyryl CoA hydrolase, EC 3.1.2.4
   H2O + S 3 Hydroxyisobutyryl CoA C25H38N7O18P3S → 3-Hydroxy-2-methylpropanoate + Coenzyme A + 2 H+  (cytosol)

9. 3 hydroxyisobutyrate dehydrogenase
   3-Hydroxy-2-methylpropanoate + Nicotinamide adenine dinucleotide → 2-Methyl-3-oxopropanoate + H+ + Nicotinamide adenine dinucleotide - reduced  (cytosol)
   Genes: k141_74_67

10. Imidazole glycerol 3 phosphate synthase, EC 2.4.2.-, 4.1.3.-
   L-Glutamine + 5-[(5-phospho-1-deoxyribulos-1-ylamino)methylideneamino]-1-(5-phosphoribosyl)imidazole-4-carboxamide → 5-Amino-1-(5-Phospho-D-ribosyl)imidazole-4-carboxamide + D-erythro-1-(Imidazol-4-yl)glycerol 3-phosphate + L-Glutamate + H+  (cytosol)
   Genes: k141_74_10 or (k141_74_10 and k141_74_8)

11. Imidazoleglycerol phosphate dehydratase, EC 4.2.1.19
   D-erythro-1-(Imidazol-4-yl)glycerol 3-phosphate → H2O + 3-(Imidazol-4-yl)-2-oxopropyl phosphate  (cytosol)
   Genes: k141_74_7

12. Phosphoribosyl AMP cyclohydrolase, EC 3.5.4.19
   H2O + 1-(5-Phosphoribosyl)-AMP → 1-(5-Phosphoribosyl)-5-[(5-phosphoribosylamino)methylideneamino]imidazole-4-carboxamide  (cytosol)
   Genes: k141_74_11

13. O succinylhomoserine lyase  methanethiol, EC 4.2.99.9
   Methanethiol + O-Succinyl-L-homoserine → H+ + L-Methionine + Succinate  (cytosol)
   Genes: k141_61_7

14. Tryptophanase  L cysteine, EC 4.4.1.1, 4.4.1.28, 4.4.1.8
   L-Cysteine + H2O → Hydrogen sulfide + Ammonium + Pyruvate  (cytosol)
   Genes: k141_45_52

15. 2 keto 4 methylthiobutyrate transamination
   2-keto-4-methylthiobutyrate + L-Aspartate → L-Methionine + Oxaloacetate  (cytosol)
   Genes: k141_71_42

Genes: k141_39_22, k141_71_38, k141_8_8, k141_74_67, k141_74_6, k141_74_8, k141_74_10, k141_74_7, k141_27_41, k141_31_2, k141_46_16, k141_74_11, k141_61_7, k141_45_52, k141_71_42